# Metabolic pathways - Corynebacterium ammoniagenes (part 5 of 6)
KEGG pathway camg01100
Organism: Corynebacterium ammoniagenes (Prokaryotes > Bacteria > Actinomycetota > Corynebacterium)
Projected from a reference pathway through KEGG orthologs, so not all of it need apply to this organism.

## Further reactions
  Pyruvate <=> Acetyl-CoA. Pyruvate + CoA + NAD+ <=> Acetyl-CoA + CO2 + NADH + H+ (R00209, EC 1.2.1.104). Catalysed by pyruvate dehydrogenase E1 component: CAMM_04605; dihydrolipoyl dehydrogenase: CAMM_01825; pyruvate dehydrogenase E2 component (dihydrolipoyllysine-residue acetyltransferase): CAMM_04850.
  Pyruvate <=> (R)-Lactate. (R)-Lactate + Acceptor <=> Pyruvate + Reduced acceptor (R00297, EC 1.1.99.6). Catalysed by D-lactate dehydrogenase: CAMM_08240.
  Pyruvate <=> (S)-Lactate. (S)-Lactate + NAD+ <=> Pyruvate + NADH + H+ (R00703, EC 1.1.1.27). Catalysed by L-lactate dehydrogenase: ldh (CAMM_12045).
  Pyruvate <=> L-Cysteine. L-Cysteine + H2O <=> Hydrogen sulfide + Pyruvate + Ammonia (R00782, EC 4.4.1.13). Catalysed by cysteine-S-conjugate beta-lyase: CAMM_04100.
  L-Cystine <=> Thiocysteine. L-Cystine + H2O <=> Pyruvate + Ammonia + Thiocysteine (R02408, EC 4.4.1.13). Catalysed by cysteine-S-conjugate beta-lyase: CAMM_04100.
  D-Alanine <=> D-Alanyl-D-alanine. ATP + 2 D-Alanine <=> ADP + Orthophosphate + D-Alanyl-D-alanine (R01150, EC 6.3.2.4). Catalysed by D-alanine-D-alanine ligase: CAMM_07580.
  Pyruvate <=> Mercaptopyruvate. Mercaptopyruvate + Thioredoxin <=> Hydrogen sulfide + Pyruvate + Thioredoxin disulfide (R03105, EC 2.8.1.2). Catalysed by thiosulfate/3-mercaptopyruvate sulfurtransferase: CAMM_03210, CAMM_11510.
  Pyruvate <=> Acetate. Pyruvate + Ubiquinone + H2O <=> Acetate + Ubiquinol + CO2 (R03145, EC 1.2.5.1). Catalysed by pyruvate dehydrogenase (quinone): CAMM_10995.
  L-Cysteine + [Enzyme]-cysteine <=> [Enzyme]-S-sulfanylcysteine. [Enzyme]-cysteine + L-Cysteine <=> [Enzyme]-S-sulfanylcysteine + L-Alanine (R07460, EC 2.8.1.7). Catalysed by cysteine desulfurase: CAMM_08050.
  Phosphoenolpyruvate <=> Pyruvate. Nucleoside triphosphate + Pyruvate <=> NDP + Phosphoenolpyruvate (R02320, EC 2.7.1.40). Catalysed by pyruvate kinase: CAMM_05320.
  2-Oxoglutarate <=> Succinyl-CoA. 2-Oxoglutarate + CoA + NAD+ <=> Succinyl-CoA + CO2 + NADH + H+ (R08549, EC 1.2.1.105). Catalysed by dihydrolipoyl dehydrogenase: CAMM_01825; multifunctional 2-oxoglutarate metabolism enzyme: kgd.
  D-Glutamate <=> D-Glutamine. D-Glutamine + H2O <=> D-Glutamate + Ammonia (R01579, EC 3.5.1.2). Catalysed by glutaminase: CAMM_10450; phosphoribosylformylglycinamidine synthase subunit PurQ / glutaminase: CAMM_10925.
  Succinate semialdehyde <=> 2,4-Dihydroxyhept-2-enedioate. Succinate semialdehyde + Pyruvate <=> 2,4-Dihydroxyhept-2-enedioate (R01647, EC 4.1.2.52). Catalysed by 4-hydroxy-2-oxoheptanedioate aldolase: CAMM_12545.
  2-Hydroxy-2,4-pentadienoate <=> 2-Hydroxy-6-oxoocta-2,4,7-trienoate. 2-Hydroxy-6-oxoocta-2,4,7-trienoate + H2O <=> 2-Hydroxy-2,4-pentadienoate + Acrylic acid (R05362, EC 3.7.1.9). Catalysed by 2-hydroxymuconate-semialdehyde hydrolase: CAMM_02590.
  2-Methylprop-2-enoyl-CoA <=> (S)-3-Hydroxyisobutyryl-CoA. 2-Methylprop-2-enoyl-CoA + H2O <=> (S)-3-Hydroxyisobutyryl-CoA (R04224, EC 4.2.1.17). Catalysed by enoyl-CoA hydratase: CAMM_03825.
  (S)-3-Hydroxyisobutyrate <=> (S)-Methylmalonate semialdehyde. (S)-3-Hydroxyisobutyrate + NAD+ <=> (S)-Methylmalonate semialdehyde + NADH + H+ (R05066, EC 1.1.1.31). Catalysed by 3-hydroxyisobutyrate dehydrogenase: CAMM_02055, CAMM_03865.
  (S)-Methylmalonate semialdehyde <=> Propanoyl-CoA. (S)-Methylmalonate semialdehyde + CoA + NAD+ <=> Propanoyl-CoA + CO2 + NADH + H+ (R00935, EC 1.2.1.27). Catalysed by malonate-semialdehyde dehydrogenase (acetylating) / methylmalonate-semialdehyde dehydrogenase: CAMM_03505, CAMM_03860.
  (S)-Methylmalonate semialdehyde <=> Methylmalonate. (S)-Methylmalonate semialdehyde + NAD+ + H2O <=> Methylmalonate + NADH + H+ (R03869, EC 1.2.1.3). Catalysed by aldehyde dehydrogenase (NAD+): CAMM_02885.
  (S)-Methylmalonate semialdehyde <=> L-3-Aminoisobutanoate. L-3-Aminoisobutanoate + 2-Oxoglutarate <=> (S)-Methylmalonate semialdehyde + L-Glutamate (R04188, EC 2.6.1.22). Catalysed by 4-aminobutyrate aminotransferase / (S)-3-amino-2-methylpropionate transaminase / 5-aminovalerate transaminase: CAMM_03710.
  D-Phenylalanine <=> Phenylpyruvate. D-Phenylalanine + H2O + Quinone <=> Phenylpyruvate + Ammonia + Hydroquinone (R01374, EC 1.4.5.1). Catalysed by D-amino-acid dehydrogenase: CAMM_03300.
  2-Phenylacetamide <=> Phenylacetic acid. 2-Phenylacetamide + H2O <=> Phenylacetic acid + Ammonia (R02540, EC 3.5.1.4). Catalysed by amidase: CAMM_11980, CAMM_12065.
  3-Fumarylpyruvate <=> Fumarate + Pyruvate. 3-Fumarylpyruvate + H2O <=> Fumarate + Pyruvate (R01085, EC 3.7.1.5). Catalysed by acylpyruvate hydrolase: CAMM_09130.
  Itaconate <=> Itaconyl-CoA. ATP + Itaconate + CoA <=> ADP + Orthophosphate + Itaconyl-CoA (R02404, EC 6.2.1.5). Catalysed by succinyl-CoA synthetase alpha subunit: CAMM_00140; succinyl-CoA synthetase beta subunit: CAMM_00135.
  2-Deoxy-5-keto-D-gluconic acid 6-phosphate <=> 2-Deoxy-5-keto-D-gluconic acid. 2-Deoxy-5-keto-D-gluconic acid + ATP <=> 2-Deoxy-5-keto-D-gluconic acid 6-phosphate + ADP (R05661, EC 2.7.1.92). Catalysed by 5-dehydro-2-deoxygluconokinase: CAMM_03495.
  D-Fructose 6-phosphate <=> D-Fructose 1,6-bisphosphate. Diphosphate + D-Fructose 6-phosphate <=> Orthophosphate + D-Fructose 1,6-bisphosphate (R00764, EC 2.7.1.90). Catalysed by ATP-dependent phosphofructokinase / diphosphate-dependent phosphofructokinase: CAMM_07965.
  GTP <=> Guanosine 3'-diphosphate 5'-triphosphate. ATP + GTP <=> AMP + Guanosine 3'-diphosphate 5'-triphosphate (R00429, EC 2.7.6.5). Catalysed by GTP diphosphokinase / guanosine-3',5'-bis(diphosphate) 3'-diphosphatase: CAMM_06305.
  Guanosine 3'-diphosphate 5'-triphosphate <=> Guanosine 3',5'-bis(diphosphate). Guanosine 3'-diphosphate 5'-triphosphate + H2O <=> Guanosine 3',5'-bis(diphosphate) + Orthophosphate (R03409, EC 3.6.1.11, 3.6.1.40). Catalysed by exopolyphosphatase / guanosine-5'-triphosphate,3'-diphosphate pyrophosphatase: CAMM_01980, CAMM_09025.
  Guanosine 3',5'-bis(diphosphate) <=> GDP. Guanosine 3',5'-bis(diphosphate) + H2O <=> GDP + Diphosphate (R00336, EC 3.1.7.2). Catalysed by GTP diphosphokinase / guanosine-3',5'-bis(diphosphate) 3'-diphosphatase: CAMM_06305.
  GDP <=> GTP. GTP + Pyruvate <=> GDP + Phosphoenolpyruvate (R00430, EC 2.7.1.40). Catalysed by pyruvate kinase: CAMM_05320.
  GTP <=> 3',5'-Cyclic GMP. GTP <=> 3',5'-Cyclic GMP + Diphosphate (R00434, EC 4.6.1.1). Catalysed by adenylate cyclase: CAMM_01740.
  Guanine <=> GMP. GMP + Diphosphate <=> Guanine + 5-Phospho-alpha-D-ribose 1-diphosphate (R01229, EC 2.4.2.8). Catalysed by hypoxanthine phosphoribosyltransferase: CAMM_11240.
  Xanthine <=> Xanthosine 5'-phosphate. Xanthosine 5'-phosphate + Diphosphate <=> Xanthine + 5-Phospho-alpha-D-ribose 1-diphosphate (R02142, EC 2.4.2.8). Catalysed by hypoxanthine phosphoribosyltransferase: CAMM_11240.
  Xanthosine 5'-phosphate <=> Xanthosine. Xanthosine 5'-phosphate + H2O <=> Xanthosine + Orthophosphate (R02719, EC 3.1.3.5). Catalysed by 5'-nucleotidase: CAMM_06310; 5'-nucleotidase: CAMM_04560.
  dGTP <=> dGMP. dGTP + H2O <=> dGMP + Diphosphate (R01855, EC 3.6.1.-). Catalysed by XTP/dITP diphosphohydrolase: CAMM_10515.
  dGTP <=> Deoxyguanosine. dGTP + H2O <=> Deoxyguanosine + Triphosphate (R01856, EC 3.1.5.1). Catalysed by dGTPase: CAMM_04285.
  Deoxyguanosine <=> dGMP. dGMP + H2O <=> Deoxyguanosine + Orthophosphate (R01968, EC 3.1.3.5). Catalysed by 5'-nucleotidase: CAMM_06310; 5'-nucleotidase: CAMM_04560.
  Dihydrofolate <=> Folate. Dihydrofolate + NAD+ <=> Folate + NADH + H+ (R02235, EC 1.5.1.3). Catalysed by dihydrofolate reductase: CAMM_09555.
  Folate <=> Tetrahydrofolate. Tetrahydrofolate + 2 NAD+ <=> Folate + 2 NADH + 2 H+ (R00937, EC 1.5.1.3). Catalysed by dihydrofolate reductase: CAMM_09555.
  Folinic acid <=> 5,10-Methenyltetrahydrofolate. ATP + Folinic acid + H+ <=> ADP + Orthophosphate + 5,10-Methenyltetrahydrofolate (R02301, EC 6.3.3.2). Catalysed by 5-formyltetrahydrofolate cyclo-ligase: CAMM_09390.
  Tetrahydrofolate <=> 10-Formyltetrahydrofolate. L-Methionyl-tRNA + 10-Formyltetrahydrofolate <=> Tetrahydrofolate + N-Formylmethionyl-tRNA (R03940, EC 2.1.2.9). Catalysed by methionyl-tRNA formyltransferase: CAMM_07115.
  Tetrahydrofolate <=> 5,10-Methenyltetrahydrofolate. 5'-Phosphoribosylglycinamide + 5,10-Methenyltetrahydrofolate + H2O <=> 5'-Phosphoribosyl-N-formylglycinamide + Tetrahydrofolate (R04326, EC 2.1.2.2). Catalysed by phosphoribosylglycinamide formyltransferase 1: CAMM_09480.
  Folate <=> Tetrahydrofolate. Tetrahydrofolate + 2 NADP+ <=> Folate + 2 NADPH + 2 H+ (R00940, EC 1.5.1.3). Catalysed by dihydrofolate reductase: CAMM_09555.
  Dihydrofolate <=> Folate. Dihydrofolate + NADP+ <=> Folate + NADPH + H+ (R02236, EC 1.5.1.3). Catalysed by dihydrofolate reductase: CAMM_09555.
  L-Methionine <=> Methanethiol. O-Acetyl-L-homoserine + Methanethiol <=> L-Methionine + Acetate (R00651, EC 2.5.1.49). Catalysed by O-acetylhomoserine (thiol)-lyase: CAMM_03030.
  Thiosulfate <=> Sulfite. Thiosulfate + Cyanide ion <=> Sulfite + Thiocyanate (R01931, EC 2.8.1.1). Catalysed by thiosulfate/3-mercaptopyruvate sulfurtransferase: CAMM_03210, CAMM_11510.
  Adenylyl sulfate <=> P1,P4-Bis(5'-adenosyl)tetraphosphate. Adenylyl sulfate + ATP <=> Sulfate + P1,P4-Bis(5'-adenosyl)tetraphosphate (R01618, EC 2.7.7.53). Catalysed by ATP adenylyltransferase: CAMM_06220.
  AMP <=> Adenine. AMP + H2O <=> Adenine + D-Ribose 5-phosphate (R00182, EC 3.2.2.4). Catalysed by AMP nucleosidase: CAMM_00885.
  Adenosine <=> Adenine. Adenosine + Orthophosphate <=> Adenine + alpha-D-Ribose 1-phosphate (R01561, EC 2.4.2.1). Catalysed by purine-nucleoside/S-methyl-5'-thioadenosine phosphorylase / adenosine deaminase: CAMM_05065.
  AMP <=> Adenine. AMP + Diphosphate <=> Adenine + 5-Phospho-alpha-D-ribose 1-diphosphate (R00190, EC 2.4.2.7). Catalysed by adenine phosphoribosyltransferase: CAMM_06300.
  P1,P4-Bis(5'-adenosyl)tetraphosphate <=> ADP. ADP + ATP <=> Orthophosphate + P1,P4-Bis(5'-adenosyl)tetraphosphate (R00126, EC 2.7.7.53). Catalysed by ATP adenylyltransferase: CAMM_06220.
  ATP <=> 3',5'-Cyclic AMP. ATP <=> 3',5'-Cyclic AMP + Diphosphate (R00089, EC 4.6.1.1). Catalysed by adenylate cyclase: CAMM_01740.
  dATP <=> dADP. dATP + Pyruvate <=> dADP + Phosphoenolpyruvate (R01138, EC 2.7.1.40). Catalysed by pyruvate kinase: CAMM_05320.
  dADP <=> dAMP. ATP + dAMP <=> ADP + dADP (R01547, EC 2.7.4.3). Catalysed by adenylate kinase: CAMM_02570.
  dAMP <=> Deoxyadenosine. dAMP + H2O <=> Deoxyadenosine + Orthophosphate (R02088, EC 3.1.3.5). Catalysed by 5'-nucleotidase: CAMM_06310; 5'-nucleotidase: CAMM_04560.
  Deoxyadenosine <=> Deoxyinosine. Deoxyadenosine + H2O <=> Deoxyinosine + Ammonia (R02556, EC 3.5.4.4). Catalysed by adenosine deaminase: CAMM_03120.
  Methanesulfonic acid <=> Sulfite. Methanesulfonic acid + Reduced FMN + Oxygen <=> FMN + Sulfite + H2O + Formaldehyde (R10206, EC 1.14.14.34, 1.14.14.5). Catalysed by FMN reductase: CAMM_06350, CAMM_12600.
  1-(5'-Phosphoribosyl)-5-amino-4-imidazolecarboxamide <=> 5-Amino-4-imidazolecarboxyamide. 1-(5'-Phosphoribosyl)-5-amino-4-imidazolecarboxamide + Diphosphate <=> 5-Amino-4-imidazolecarboxyamide + 5-Phospho-alpha-D-ribose 1-diphosphate (R04378, EC 2.4.2.7). Catalysed by adenine phosphoribosyltransferase: CAMM_06300.
  Inosine <=> Hypoxanthine. Inosine + H2O <=> Hypoxanthine + D-Ribose (R01770, EC 3.2.2.2). Catalysed by inosine/uridine nucleosidase: CAMM_01065.
  IMP <=> Hypoxanthine. IMP + Diphosphate <=> Hypoxanthine + 5-Phospho-alpha-D-ribose 1-diphosphate (R01132, EC 2.4.2.8). Catalysed by hypoxanthine phosphoribosyltransferase: CAMM_11240.
  Dimethylallyl diphosphate <=> tRNA containing 6-isopentenyladenosine. Dimethylallyl diphosphate + tRNA adenine <=> Diphosphate + tRNA containing 6-isopentenyladenosine (R01122, EC 2.5.1.75). Catalysed by tRNA dimethylallyltransferase: CAMM_05905.
  3-Methyl-2-oxobutanoic acid <=> L-Valine. L-Valine + Pyruvate <=> 3-Methyl-2-oxobutanoic acid + L-Alanine (R01215, EC 2.6.1.66). Catalysed by alanine-synthesizing transaminase: CAMM_11655.
  D-Fructose 1-phosphate <=> Glycerone phosphate. D-Fructose 1-phosphate <=> Glycerone phosphate + D-Glyceraldehyde (R02568, EC 4.1.2.13). Catalysed by fructose-bisphosphate aldolase, class II: CAMM_11485.
  D-Fructose 1-phosphate <=> D-Fructose 1,6-bisphosphate. ATP + D-Fructose 1-phosphate <=> ADP + D-Fructose 1,6-bisphosphate (R13203, EC 2.7.1.56). Catalysed by 1-phosphofructokinase: CAMM_05950.
  D-Mannose <=> D-Mannose 6-phosphate. Protein N(pi)-phospho-L-histidine + D-Mannose <=> Protein histidine + D-Mannose 6-phosphate (R02630, EC 2.7.1.191). Catalysed by mannose PTS system EIIBCA component: CAMM_03805.
  D-Fructose <=> D-Fructose 1-phosphate. Protein N(pi)-phospho-L-histidine + D-Fructose <=> Protein histidine + D-Fructose 1-phosphate (R03232, EC 2.7.1.202). Catalysed by fructose PTS system EIIBC or EIIC component: CAMM_05945.
  beta-D-Glucose <=> beta-D-Glucose 6-phosphate. ATP + beta-D-Glucose <=> ADP + beta-D-Glucose 6-phosphate (R01600, EC 2.7.1.2). Catalysed by glucokinase: CAMM_04935, CAMM_10385.
  beta-D-Glucose <=> beta-D-Glucose 6-phosphate. Polyphosphate + beta-D-Glucose <=> Polyphosphate + beta-D-Glucose 6-phosphate (R02187, EC 2.7.1.63). Catalysed by polyphosphate glucokinase: CAMM_06095.
  CMP <=> Cytidine. CMP + H2O <=> Cytidine + Orthophosphate (R00511, EC 3.1.3.5). Catalysed by 5'-nucleotidase: CAMM_06310; 5'-nucleotidase: CAMM_04560.
  Uridine <=> Uracil. Uridine + H2O <=> Uracil + D-Ribose (R01080, EC 3.2.2.3). Catalysed by inosine/uridine nucleosidase: CAMM_01065.
  CDP <=> CMP. ATP + CMP <=> ADP + CDP (R00512, EC 2.7.4.25). Catalysed by CMP/dCMP kinase: CAMM_07195.
  dCTP <=> dUTP. dCTP + H2O <=> dUTP + Ammonia (R02325, EC 3.5.4.13). Catalysed by dCTP deaminase: CAMM_11670.
  dUDP <=> dUMP. ATP + dUMP <=> ADP + dUDP (R02098, EC 2.7.4.9). Catalysed by dTMP kinase: CAMM_09970.
  L-Serine <=> Dehydroalanine. L-Serine <=> Dehydroalanine + H2O (R00590, EC 4.3.1.17). Catalysed by L-serine dehydratase: CAMM_06345.
  L-Serine <=> 5,10-Methylenetetrahydromethanopterin. L-Serine + 5,6,7,8-Tetrahydromethanopterin <=> 5,10-Methylenetetrahydromethanopterin + Glycine + H2O (R09099, EC 2.1.2.1). Catalysed by glycine hydroxymethyltransferase: CAMM_08970.
  Chitobiose <=> N-Acetyl-D-glucosamine. Chitobiose + H2O <=> 2 N-Acetyl-D-glucosamine (R00022, EC 3.2.1.52). Catalysed by beta-N-acetylhexosaminidase: CAMM_11685.
  Uroporphyrinogen I <=> Coproporphyrinogen I. Uroporphyrinogen I <=> Coproporphyrinogen I + 4 CO2 (R04972, EC 4.1.1.37). Catalysed by uroporphyrinogen decarboxylase: CAMM_02045.
  Protoporphyrin <=> Magnesium protoporphyrin. ATP + Protoporphyrin + Magnesium cation + H2O <=> ADP + Orthophosphate + Magnesium protoporphyrin + 2 H+ (R03877, EC 6.6.1.1). Catalysed by magnesium chelatase subunit I: CAMM_08735.
  Heme <=> Heme O. Heme + H2O + trans,trans-Farnesyl diphosphate <=> Heme O + Diphosphate (R07411, EC 2.5.1.141). Catalysed by heme o synthase: CAMM_07010.
  Heme O <=> Heme A. Heme O + H2O + 2 Acceptor <=> Heme A + 2 Reduced acceptor (R07412, EC 1.17.99.9). Catalysed by heme a synthase: CAMM_07000.
  Heme <=> Biliverdin. Heme + 6 Reduced ferredoxin + 3 Oxygen + 6 H+ <=> Biliverdin + Fe2+ + CO + 6 Oxidized ferredoxin + 3 H2O (R11579, EC 1.14.15.20). Catalysed by heme oxygenase (biliverdin-producing, ferredoxin): CAMM_00890.
  Hydroxyproline <=> L-1-Pyrroline-3-hydroxy-5-carboxylate. Hydroxyproline + NAD+ <=> L-1-Pyrroline-3-hydroxy-5-carboxylate + NADH + H+ (R03291, EC 1.5.1.2). Catalysed by pyrroline-5-carboxylate reductase: CAMM_01990.
  Hydroxyproline <=> L-1-Pyrroline-3-hydroxy-5-carboxylate. Hydroxyproline + NADP+ <=> L-1-Pyrroline-3-hydroxy-5-carboxylate + NADPH + H+ (R03293, EC 1.5.1.2). Catalysed by pyrroline-5-carboxylate reductase: CAMM_01990.
  alpha-D-Ribose 1-phosphate <=> D-Ribose 5-phosphate (R01057, EC 5.4.2.2). Catalysed by phosphoglucomutase: CAMM_10670.
  UMP <=> Uridine. UMP + H2O <=> Uridine + Orthophosphate (R00963, EC 3.1.3.5). Catalysed by 5'-nucleotidase: CAMM_06310; 5'-nucleotidase: CAMM_04560.
  UMP <=> Uracil. UMP + Diphosphate <=> Uracil + 5-Phospho-alpha-D-ribose 1-diphosphate (R00966, EC 2.4.2.9). Catalysed by uracil phosphoribosyltransferase: CAMM_03145; pyrimidine operon attenuation protein / uracil phosphoribosyltransferase: CAMM_07180.
  Thiamin diphosphate <=> Thiamin monophosphate. Thiamin diphosphate + H2O <=> Thiamin monophosphate + Orthophosphate (R00615, EC 3.6.1.-). Catalysed by ribosome biogenesis GTPase / thiamine phosphate phosphatase: CAMM_09920.
  Thiamin diphosphate <=> Thiamin triphosphate. Thiamin diphosphate + ADP <=> Thiamin triphosphate + AMP (R11319, EC 2.7.4.3). Catalysed by adenylate kinase: CAMM_02570.
  Inositol 1-phosphate <=> myo-Inositol. Inositol 1-phosphate + H2O <=> myo-Inositol + Orthophosphate (R01185, EC 3.1.3.25). Catalysed by myo-inositol-1(or 4)-monophosphatase: CAMM_05290, CAMM_06100.
  myo-Inositol <=> 2,4,6/3,5-Pentahydroxycyclohexanone. myo-Inositol + NAD+ <=> 2,4,6/3,5-Pentahydroxycyclohexanone + NADH + H+ (R01183, EC 1.1.1.18). Catalysed by myo-inositol 2-dehydrogenase / D-chiro-inositol 1-dehydrogenase: CAMM_03525.
  2,4,6/3,5-Pentahydroxycyclohexanone <=> 3D-3,5/4-Trihydroxycyclohexane-1,2-dione. 2,4,6/3,5-Pentahydroxycyclohexanone <=> 3D-3,5/4-Trihydroxycyclohexane-1,2-dione + H2O (R02782, EC 4.2.1.44). Catalysed by inosose dehydratase: CAMM_03520.
  3D-3,5/4-Trihydroxycyclohexane-1,2-dione <=> 5-Deoxy-D-glucuronate. 3D-3,5/4-Trihydroxycyclohexane-1,2-dione + H2O <=> 5-Deoxy-D-glucuronate (R08603, EC 3.7.1.22). Catalysed by 3D-(3,5/4)-trihydroxycyclohexane-1,2-dione acylhydrolase (decyclizing): CAMM_03515.
  5-Deoxy-D-glucuronate <=> 2-Deoxy-5-keto-D-gluconic acid (R08503, EC 5.3.1.30). Catalysed by 5-deoxy-glucuronate isomerase: CAMM_03510.
  1-Phosphatidyl-D-myo-inositol <=> Phosphatidyl-myo-inositol monomannoside. GDP-D-mannose + 1-Phosphatidyl-D-myo-inositol <=> GDP + Phosphatidyl-myo-inositol monomannoside (R12038, EC 2.4.1.345). Catalysed by phosphatidyl-myo-inositol alpha-mannosyltransferase: CAMM_06235.
  Phosphatidyl-myo-inositol monomannoside <=> Triacylated phosphatidyl-myo-inositol monomannoside. Acyl-CoA + Phosphatidyl-myo-inositol monomannoside <=> CoA + Triacylated phosphatidyl-myo-inositol monomannoside (R12039, EC 2.3.1.265). Catalysed by phosphatidylinositol dimannoside acyltransferase: CAMM_06230.
  Triacylated phosphatidyl-myo-inositol monomannoside <=> Triacylated phosphatidyl-myo-inositol dimannoside. GDP-D-mannose + Triacylated phosphatidyl-myo-inositol monomannoside <=> GDP + Triacylated phosphatidyl-myo-inositol dimannoside (R12041, EC 2.4.1.346). Catalysed by phosphatidyl-myo-inositol dimannoside synthase: CAMM_04930.
  Phosphatidyl-myo-inositol monomannoside <=> Phosphatidyl-myo-inositol dimannoside. GDP-D-mannose + Phosphatidyl-myo-inositol monomannoside <=> GDP + Phosphatidyl-myo-inositol dimannoside (R12040, EC 2.4.1.346). Catalysed by phosphatidyl-myo-inositol dimannoside synthase: CAMM_04930.
  Phosphatidyl-myo-inositol dimannoside <=> Triacylated phosphatidyl-myo-inositol dimannoside. Acyl-CoA + Phosphatidyl-myo-inositol dimannoside <=> CoA + Triacylated phosphatidyl-myo-inositol dimannoside (R12042, EC 2.3.1.265). Catalysed by phosphatidylinositol dimannoside acyltransferase: CAMM_06230.
  Menaquinone <=> Menaquinol. Menaquinone + H+ + NADH <=> Menaquinol + NAD+ (R02964, EC 1.6.5.2). Catalysed by NAD(P)H dehydrogenase (quinone): CAMM_07300.
  4-Hydroxybenzoate <=> 3,4-Dihydroxybenzoate. 4-Hydroxybenzoate + Oxygen + NADPH + H+ <=> 3,4-Dihydroxybenzoate + NADP+ + H2O (R01298, EC 1.14.13.2). Catalysed by p-hydroxybenzoate 3-monooxygenase: CAMM_06085.
  2-Polyprenyl-6-methoxy-1,4-benzoquinone <=> 2-Polyprenyl-3-methyl-6-methoxy-1,4-benzoquinone. 2-Polyprenyl-6-methoxy-1,4-benzoquinone + S-Adenosyl-L-methionine <=> 2-Polyprenyl-3-methyl-6-methoxy-1,4-benzoquinone + S-Adenosyl-L-homocysteine (R08774). Catalysed by demethylmenaquinone methyltransferase / 2-methoxy-6-polyprenyl-1,4-benzoquinol methylase: CAMM_02245.
  Links Ubiquinol and Ubiquinone. 2 Ubiquinol + Oxygen + 4 H+ <=> 2 Ubiquinone + 2 H2O + 4 H+ (R11325, EC 7.1.1.7). Catalysed by cytochrome bd ubiquinol oxidase subunit I: CAMM_00490; cytochrome bd ubiquinol oxidase subunit II: CAMM_00495.
  meso-2,6-Diaminoheptanedioate <=> UDP-N-acetylmuramoyl-L-alanyl-gamma-D-glutamyl-meso-2,6-diaminopimelate. ATP + UDP-N-acetylmuramoyl-L-alanyl-D-glutamate + meso-2,6-Diaminoheptanedioate <=> ADP + Orthophosphate + UDP-N-acetylmuramoyl-L-alanyl-gamma-D-glutamyl-meso-2,6-diaminopimelate (R02788, EC 6.3.2.13). Catalysed by UDP-N-acetylmuramoyl-L-alanyl-D-glutamate--2,6-diaminopimelate ligase: CAMM_05020.
  UDP-N-acetylmuramoyl-L-alanyl-gamma-D-glutamyl-meso-2,6-diaminopimelate <=> UDP-N-acetylmuramoyl-L-alanyl-D-glutamyl-6-carboxy-L-lysyl-D-alanyl-D-alanine. ATP + UDP-N-acetylmuramoyl-L-alanyl-gamma-D-glutamyl-meso-2,6-diaminopimelate + D-Alanyl-D-alanine <=> ADP + Orthophosphate + UDP-N-acetylmuramoyl-L-alanyl-D-glutamyl-6-carboxy-L-lysyl-D-alanyl-D-alanine (R04617, EC 6.3.2.10). Catalysed by UDP-N-acetylmuramoyl-tripeptide--D-alanyl-D-alanine ligase: CAMM_05025.
  UDP-N-acetylmuramoyl-L-alanyl-D-glutamyl-6-carboxy-L-lysyl-D-alanyl-D-alanine <=> Undecaprenyl-diphospho-N-acetylmuramoyl-L-alanyl-D-glutamyl-meso-2,6-diaminopimeloyl-D-alanyl-D-alanine. UDP-N-acetylmuramoyl-L-alanyl-D-glutamyl-6-carboxy-L-lysyl-D-alanyl-D-alanine + di-trans,poly-cis-Undecaprenyl phosphate <=> UMP + Undecaprenyl-diphospho-N-acetylmuramoyl-L-alanyl-D-glutamyl-meso-2,6-diaminopimeloyl-D-alanyl-D-alanine (R05630, EC 2.7.8.13). Catalysed by phospho-N-acetylmuramoyl-pentapeptide-transferase: CAMM_05030.
  Undecaprenyl-diphospho-N-acetylmuramoyl-L-alanyl-D-glutamyl-meso-2,6-diaminopimeloyl-D-alanyl-D-alanine <=> Undecaprenyl-diphospho-N-acetylmuramoyl-(N-acetylglucosamine)-L-alanyl-D-glutamyl-meso-2,6-diaminopimeloyl-D-alanyl-D-alanine. Undecaprenyl-diphospho-N-acetylmuramoyl-L-alanyl-D-glutamyl-meso-2,6-diaminopimeloyl-D-alanyl-D-alanine + UDP-N-acetyl-alpha-D-glucosamine <=> Undecaprenyl-diphospho-N-acetylmuramoyl-(N-acetylglucosamine)-L-alanyl-D-glutamyl-meso-2,6-diaminopimeloyl-D-alanyl-D-alanine + UDP (R05032, EC 2.4.1.227). Catalysed by UDP-N-acetylglucosamine--N-acetylmuramyl-(pentapeptide) pyrophosphoryl-undecaprenol N-acetylglucosamine transferase: CAMM_05045.
  Sucrose <=> D-Glucose + D-Fructose. Sucrose + H2O <=> D-Fructose + D-Glucose (R00801, EC 3.2.1.26). Catalysed by beta-fructofuranosidase: CAMM_08495.
  UDP-glucose <=> alpha,alpha'-Trehalose 6-phosphate. UDP-glucose + alpha-D-Glucose 6-phosphate <=> UDP + alpha,alpha'-Trehalose 6-phosphate (R02737, EC 2.4.1.15). Catalysed by trehalose 6-phosphate synthase: CAMM_11025.
  alpha,alpha'-Trehalose 6-phosphate <=> alpha,alpha-Trehalose. alpha,alpha'-Trehalose 6-phosphate + H2O <=> alpha,alpha-Trehalose + Orthophosphate (R02778, EC 3.1.3.12). Catalysed by trehalose 6-phosphate phosphatase: CAMM_11035.
  D-Glucuronolactone <=> D-Glucarate. D-Glucuronolactone + NAD+ + 2 H2O <=> D-Glucarate + NADH + H+ (R02957, EC 1.2.1.3). Catalysed by aldehyde dehydrogenase (NAD+): CAMM_02885.
  D-Glucarate <=> 5-Dehydro-4-deoxy-D-glucarate. D-Glucarate <=> 5-Dehydro-4-deoxy-D-glucarate + H2O (R02752, EC 4.2.1.40). Catalysed by glucarate dehydratase: gudD (CAMM_01100).
  5-Dehydro-4-deoxy-D-glucarate <=> 2,5-Dioxopentanoate. 5-Dehydro-4-deoxy-D-glucarate <=> 2,5-Dioxopentanoate + H2O + CO2 (R02279, EC 4.2.1.41). Catalysed by 5-dehydro-4-deoxyglucarate dehydratase: CAMM_01110.
  D-Glucarate <=> 2-Dehydro-3-deoxy-D-glucarate. D-Glucarate <=> 2-Dehydro-3-deoxy-D-glucarate + H2O (R08056, EC 4.2.1.40). Catalysed by glucarate dehydratase: gudD.
  O-Succinyl-L-homoserine <=> 2-Oxobutanoate. O-Succinyl-L-homoserine + H2O <=> 2-Oxobutanoate + Succinate + Ammonia (R00999, EC 2.5.1.48). Catalysed by cystathionine gamma-synthase: CAMM_10275.
  O-Succinyl-L-homoserine <=> L-Homocysteine. O-Succinyl-L-homoserine + Hydrogen sulfide <=> L-Homocysteine + Succinate (R01288, EC 2.5.1.48). Catalysed by cystathionine gamma-synthase: CAMM_10275.
  Toluate <=> cis-1,2-Dihydroxy-4-methylcyclohexa-3,5-diene-1-carboxylate. Toluate + Oxygen + NADPH + H+ <=> cis-1,2-Dihydroxy-4-methylcyclohexa-3,5-diene-1-carboxylate + NADP+ (R05291, EC 1.14.12.-). Catalysed by benzoate/toluate 1,2-dioxygenase subunit alpha: CAMM_12500; benzoate/toluate 1,2-dioxygenase subunit beta: CAMM_12495.
  cis-1,2-Dihydroxy-4-methylcyclohexa-3,5-diene-1-carboxylate <=> 4-Methylcatechol. cis-1,2-Dihydroxy-4-methylcyclohexa-3,5-diene-1-carboxylate + NADP+ <=> 4-Methylcatechol + CO2 + NADPH + H+ (R05293, EC 1.3.1.67). Catalysed by dihydroxycyclohexadiene carboxylate dehydrogenase: benD.
  Indole-3-acetaldehyde <=> Indole-3-acetate. Indole-3-acetaldehyde + NAD+ + H2O <=> Indole-3-acetate + NADH + H+ (R02678, EC 1.2.1.3). Catalysed by aldehyde dehydrogenase (NAD+): CAMM_02885.
  (Indol-3-yl)acetamide <=> Indole-3-acetate. (Indol-3-yl)acetamide + H2O <=> Indole-3-acetate + Ammonia (R03096, EC 3.5.1.4). Catalysed by amidase: CAMM_11980, CAMM_12065.
  Phenylacetyl-CoA <=> Phenylacetic acid. Phenylacetyl-CoA + H2O <=> Phenylacetic acid + CoA (R09840, EC 3.1.2.-). Catalysed by acyl-CoA thioesterase: CAMM_12375.
  3-Oxoadipate <=> 2-Maleylacetate. 3-Oxoadipate + NAD+ <=> 2-Maleylacetate + NADH + H+ (R02988, EC 1.3.1.32). Catalysed by maleylacetate reductase: CAMM_03445.
  3-Oxoadipate <=> 2-Maleylacetate. 3-Oxoadipate + NADP+ <=> 2-Maleylacetate + NADPH + H+ (R02989, EC 1.3.1.32). Catalysed by maleylacetate reductase: CAMM_03445.
  3-Hydroxyanthranilate <=> Cinnavalininate. 2 3-Hydroxyanthranilate + 4 Oxygen <=> Cinnavalininate + 2 Superoxide + 2 Hydrogen peroxide + 2 H+ (R02670, EC 1.11.1.6). Catalysed by catalase: CAMM_01410.
  Nicotinate D-ribonucleotide <=> Nicotinate. Nicotinate D-ribonucleotide + Diphosphate + ADP + Orthophosphate <=> Nicotinate + 5-Phospho-alpha-D-ribose 1-diphosphate + ATP + H2O + H+ (R01724, EC 6.3.4.21). Catalysed by nicotinate phosphoribosyltransferase: CAMM_10555.
  Nicotinate <=> Nicotinamide. Nicotinamide + H2O <=> Nicotinate + Ammonia (R01268, EC 3.5.1.19). Catalysed by nicotinamidase/pyrazinamidase: CAMM_04485.
  Nicotinate D-ribonucleotide <=> Deamino-NAD+. Deamino-NAD+ + H2O <=> AMP + Nicotinate D-ribonucleotide (R03004, EC 3.6.1.22). Catalysed by NAD+ diphosphatase: CAMM_09840.
  Nicotinate D-ribonucleotide <=> Nicotinate D-ribonucleoside. Nicotinate D-ribonucleotide + H2O <=> Nicotinate D-ribonucleoside + Orthophosphate (R03346, EC 3.1.3.5). Catalysed by 5'-nucleotidase: CAMM_06310; 5'-nucleotidase: CAMM_04560.
  NAD+ <=> NADP+. ATP + NAD+ <=> ADP + NADP+ (R00104, EC 2.7.1.23). Catalysed by NAD+ kinase: CAMM_07250.
  NAD+ <=> Nicotinamide. NAD+ + Histone N6-acetyl-L-lysine + H2O <=> Nicotinamide + Histone-L-lysine + O-Acetyl-ADP-ribose + H+ (R10633, EC 2.3.1.286). Catalysed by NAD-dependent protein deacetylase/lipoamidase: CAMM_00915.
  NAD+ <=> Nicotinamide. NAD+ + Protein N6-acetyl-L-lysine + H2O <=> Nicotinamide + Protein lysine + O-Acetyl-ADP-ribose + H+ (R10634, EC 2.3.1.286). Catalysed by NAD-dependent protein deacetylase/lipoamidase: CAMM_00915.
  dGDP <=> dGTP. dGTP + Pyruvate <=> dGDP + Phosphoenolpyruvate (R01858, EC 2.7.1.40). Catalysed by pyruvate kinase: CAMM_05320.
  dGDP <=> dGMP. ATP + dGMP <=> ADP + dGDP (R02090, EC 2.7.4.8). Catalysed by guanylate kinase: CAMM_07145.
  dCDP <=> dCMP. ATP + dCMP <=> ADP + dCDP (R01665, EC 2.7.4.25). Catalysed by CMP/dCMP kinase: CAMM_07195.
  L-Alanine <=> Pyruvate. L-Alanine + NAD+ + H2O <=> Pyruvate + Ammonia + NADH + H+ (R00396, EC 1.4.1.1). Catalysed by alanine dehydrogenase: CAMM_10290.
  L-Alanine <=> D-Alanine (R00401, EC 5.1.1.1). Catalysed by alanine racemase: CAMM_02835.
  (1R,6S)-1,6-Dihydroxycyclohexa-2,4-diene-1-carboxylate <=> Benzoate. Benzoate + NADPH + H+ + Oxygen <=> (1R,6S)-1,6-Dihydroxycyclohexa-2,4-diene-1-carboxylate + NADP+ (R05622, EC 1.14.12.10). Catalysed by benzoate/toluate 1,2-dioxygenase subunit alpha: CAMM_12500; benzoate/toluate 1,2-dioxygenase subunit beta: CAMM_12495.
  Formate <=> CO2. Formate + NAD+ <=> H+ + CO2 + NADH (R00519, EC 1.17.1.9). Catalysed by formate dehydrogenase major subunit: CAMM_08635, CAMM_08640; formate dehydrogenase iron-sulfur subunit: CAMM_08630.
  4-Guanidinobutanamide <=> 4-Guanidinobutanoate. 4-Guanidinobutanamide + H2O <=> 4-Guanidinobutanoate + Ammonia (R03180, EC 3.5.1.4). Catalysed by amidase: CAMM_11980, CAMM_12065.
  Indole <=> L-Tryptophan. L-Serine + Indole <=> L-Tryptophan + H2O (R00674, EC 4.2.1.20). Catalysed by tryptophan synthase alpha chain: CAMM_12670.
  3-Dehydroshikimate <=> Shikimate. Shikimate + NAD+ <=> 3-Dehydroshikimate + NADH + H+ (R06847, EC 1.1.1.24). Catalysed by quinate/shikimate dehydrogenase (NAD+): CAMM_03390.
  Pyridoxamine phosphate <=> Pyridoxamine. ATP + Pyridoxamine <=> ADP + Pyridoxamine phosphate (R02493, EC 2.7.1.35). Catalysed by pyridoxine kinase: CAMM_04205.
  D-Gluconic acid <=> 6-Phospho-D-gluconate. ATP + D-Gluconic acid <=> ADP + 6-Phospho-D-gluconate (R01737, EC 2.7.1.12). Catalysed by gluconokinase: CAMM_03925.
  O-Phospho-L-serine <=> L-Cysteine. O-Phospho-L-serine + Hydrogen sulfide <=> L-Cysteine + Orthophosphate (R07274, EC 2.5.1.47). Catalysed by cysteine synthase: CAMM_10725.
  Thiamine <=> 5-(2-Hydroxyethyl)-4-methylthiazole + 4-Amino-5-hydroxymethyl-2-methylpyrimidine. Thiamine + H2O <=> 4-Amino-5-hydroxymethyl-2-methylpyrimidine + 5-(2-Hydroxyethyl)-4-methylthiazole + H+ (R02133, EC 3.5.99.2). Catalysed by thiaminase (transcriptional activator TenA): CAMM_00580, CAMM_00585.
  4-Amino-5-aminomethyl-2-methylpyrimidine <=> 4-Amino-5-hydroxymethyl-2-methylpyrimidine. 4-Amino-5-aminomethyl-2-methylpyrimidine + H2O <=> 4-Amino-5-hydroxymethyl-2-methylpyrimidine + Ammonia (R09993, EC 3.5.99.2). Catalysed by thiaminase (transcriptional activator TenA): CAMM_00580, CAMM_00585.
  Androstenedione <=> Androsta-1,4-diene-3,17-dione. Androstenedione + Acceptor <=> Androsta-1,4-diene-3,17-dione + Reduced acceptor (R09884, EC 1.3.99.4). Catalysed by 3-oxosteroid 1-dehydrogenase: CAMM_03990.
  Thymidine <=> dTMP. dTMP + H2O <=> Thymidine + Orthophosphate (R01569, EC 3.1.3.5). Catalysed by 5'-nucleotidase: CAMM_06310; 5'-nucleotidase: CAMM_04560.
  Biotin <=> Biotinyl-5'-AMP. ATP + Biotin <=> Diphosphate + Biotinyl-5'-AMP (R01074, EC 6.3.4.15). Catalysed by BirA family transcriptional regulator, biotin operon repressor / biotin---[acetyl-CoA-carboxylase] ligase: CAMM_03310.
  Biotinyl-5'-AMP <=> Holo-[carboxylase]. Biotinyl-5'-AMP + Apo-[carboxylase] <=> AMP + Holo-[carboxylase] (R05145, EC 6.3.4.15). Catalysed by BirA family transcriptional regulator, biotin operon repressor / biotin---[acetyl-CoA-carboxylase] ligase: CAMM_03310.
